Organism: Fusobacterium nucleatum subsp. vincentii 3_1_36A2
Category: Metabolic
Propagated by homology from PW000813

## Description
Asparagine is an amino acid used in protein synthesis, specifically the biosynthesis of glycoproteins. In E.coli, L-asparagine can be synthesized from L-aspartic acid by either utilizing asparagine synthetase B with L-glutamine or ammonia. Both reactions are driven by ATP however the reaction with ammonia utilizes both asparagine synthetase B and aspartate-ammonia ligase.

Pathway: Asparagine Biosynthesis (PW404695)